A KEGG organism pathway
Organism: Pseudarthrobacter sp. NIBRBAC000502770 (Prokaryotes > Bacteria > Actinomycetota > Pseudarthrobacter)
The steps and any description are KEGG's general ones. This genome's genes are matched to them by orthology.
Only part of this genome's gene assignments is listed here.

## Reaction sequence 1 (genes listed for only part of it)
1) Pyruvate => (S)-2-Acetolactate. (S)-2-Acetolactate + CO2 <=> 2 Pyruvate (R00226, EC 2.2.1.6). Catalysed by acetolactate synthase I/II/III large subunit: NIBR502770_09740; acetolactate synthase I/III small subunit: ilvN (NIBR502770_09735).
2) (S)-2-Acetolactate <=> 3-Hydroxy-3-methyl-2-oxobutanoic acid (R05071, EC 1.1.1.86). Catalysed by ketol-acid reductoisomerase: ilvC (NIBR502770_09730).
3) 3-Hydroxy-3-methyl-2-oxobutanoic acid => (R)-2,3-Dihydroxy-3-methylbutanoate. (R)-2,3-Dihydroxy-3-methylbutanoate + NADP+ <=> 3-Hydroxy-3-methyl-2-oxobutanoic acid + NADPH + H+ (R04440, EC 1.1.1.86). Catalysed by ketol-acid reductoisomerase: ilvC.
- Alternative to steps 2-3: (S)-2-Acetolactate => (R)-2,3-Dihydroxy-3-methylbutanoate. (R)-2,3-Dihydroxy-3-methylbutanoate + NADP+ <=> (S)-2-Acetolactate + NADPH + H+ (R04439, EC 1.1.1.86). Catalysed by ketol-acid reductoisomerase: ilvC.
4) (R)-2,3-Dihydroxy-3-methylbutanoate => 3-Methyl-2-oxobutanoic acid. (R)-2,3-Dihydroxy-3-methylbutanoate <=> 3-Methyl-2-oxobutanoic acid + H2O (R04441, EC 4.2.1.9). Catalysed by dihydroxy-acid dehydratase: ilvD (NIBR502770_09745).
5) 3-Methyl-2-oxobutanoic acid <=> L-Valine. Reaction R01214.
6) New starting compound: 2-Oxobutanoate => (S)-2-Aceto-2-hydroxybutanoate. Pyruvate + 2-Oxobutanoate <=> (S)-2-Aceto-2-hydroxybutanoate + CO2 (R08648, EC 2.2.1.6). Catalysed by acetolactate synthase I/II/III large subunit: NIBR502770_09740; acetolactate synthase I/III small subunit: ilvN.
7) (S)-2-Aceto-2-hydroxybutanoate <=> (R)-3-Hydroxy-3-methyl-2-oxopentanoate (R05069, EC 1.1.1.86). Catalysed by ketol-acid reductoisomerase: ilvC.
8) (R)-3-Hydroxy-3-methyl-2-oxopentanoate => (R)-2,3-Dihydroxy-3-methylpentanoate. (R)-2,3-Dihydroxy-3-methylpentanoate + NADP+ <=> (R)-3-Hydroxy-3-methyl-2-oxopentanoate + NADPH + H+ (R05068, EC 1.1.1.86). Catalysed by ketol-acid reductoisomerase: ilvC.
9) (R)-2,3-Dihydroxy-3-methylpentanoate => (S)-3-Methyl-2-oxopentanoic acid. (R)-2,3-Dihydroxy-3-methylpentanoate <=> (S)-3-Methyl-2-oxopentanoic acid + H2O (R05070, EC 4.2.1.9). Catalysed by dihydroxy-acid dehydratase: ilvD.
10) (S)-3-Methyl-2-oxopentanoic acid <=> L-Isoleucine. Reaction R02199.

## Reaction sequence 2 (genes listed for only part of it)
1) Oxaloacetate + Acetyl-CoA => Citrate. Citrate + CoA <=> Acetyl-CoA + H2O + Oxaloacetate (R00351, EC 2.3.3.5). Catalysed by 2-methylcitrate synthase: NIBR502770_04980.
2) Citrate => Isocitrate. Reaction R01325 then R01900 or R01324.
3) Isocitrate => 2-Oxoglutarate. Isocitrate + NADP+ <=> Oxalosuccinate + NADPH + H+ (R01899, EC 1.1.1.42). Catalysed by isocitrate dehydrogenase: NIBR502770_03060. Then: Oxalosuccinate <=> 2-Oxoglutarate + CO2 (R00268, EC 1.1.1.42). Catalysed by isocitrate dehydrogenase: NIBR502770_03060. Alternatively: Isocitrate + NADP+ <=> 2-Oxoglutarate + CO2 + NADPH + H+ (R00267, EC 1.1.1.42). Catalysed by isocitrate dehydrogenase: NIBR502770_03060.

## Reaction sequence 3 (genes listed for only part of it)
1) 3-Methyl-2-oxobutanoic acid + Acetyl-CoA => alpha-Isopropylmalate. alpha-Isopropylmalate + CoA <=> Acetyl-CoA + 3-Methyl-2-oxobutanoic acid + H2O (R01213, EC 2.3.3.13). Catalysed by 2-isopropylmalate synthase: leuA (NIBR502770_08125).
2) alpha-Isopropylmalate => (2R,3S)-3-Isopropylmalate. alpha-Isopropylmalate <=> 2-Isopropylmaleate + H2O (R03968, EC 4.2.1.33). Catalysed by 3-isopropylmalate/(R)-2-methylmalate dehydratase large subunit: leuC (NIBR502770_09615); 3-isopropylmalate/(R)-2-methylmalate dehydratase small subunit: leuD (NIBR502770_09610). Then: (2R,3S)-3-Isopropylmalate <=> 2-Isopropylmaleate + H2O (R04001, EC 4.2.1.33). Catalysed by 3-isopropylmalate/(R)-2-methylmalate dehydratase large subunit: leuC; 3-isopropylmalate/(R)-2-methylmalate dehydratase small subunit: leuD.
3) (2R,3S)-3-Isopropylmalate => 4-Methyl-2-oxopentanoate. Reaction R04426 then R01652.

## Further reactions
- N-Acetyl-L-glutamate => N-Acetyl-L-glutamate 5-phosphate. ATP + N-Acetyl-L-glutamate <=> ADP + N-Acetyl-L-glutamate 5-phosphate (R02649, EC 2.7.2.8). Catalysed by acetylglutamate kinase: argB (NIBR502770_04850).
- (R)-2-Methylmalate => 2-Methylmaleate. (R)-2-Methylmalate <=> 2-Methylmaleate + H2O (R03896, EC 4.2.1.35). Catalysed by 3-isopropylmalate/(R)-2-methylmalate dehydratase large subunit: leuC; 3-isopropylmalate/(R)-2-methylmalate dehydratase small subunit: leuD.
- 2-Methylmaleate => D-erythro-3-Methylmalate. 2-Methylmaleate + H2O <=> D-erythro-3-Methylmalate (R03898, EC 4.2.1.35). Catalysed by 3-isopropylmalate/(R)-2-methylmalate dehydratase large subunit: leuC; 3-isopropylmalate/(R)-2-methylmalate dehydratase small subunit: leuD.
- 4-Phospho-L-aspartate => L-Aspartate 4-semialdehyde. L-Aspartate 4-semialdehyde + Orthophosphate + NADP+ <=> 4-Phospho-L-aspartate + NADPH + H+ (R02291, EC 1.2.1.11). Catalysed by aspartate-semialdehyde dehydrogenase: asd (NIBR502770_12670).
- Links 2-Oxoglutarate + L-Phenylalanine and L-Glutamate + Phenylpyruvate. L-Phenylalanine + 2-Oxoglutarate <=> Phenylpyruvate + L-Glutamate (R00694, EC 2.6.1.1). Catalysed by aspartate aminotransferase: NIBR502770_12550.
- Links 2-Oxoglutarate + L-Tyrosine and L-Glutamate + 3-(4-Hydroxyphenyl)pyruvate. L-Tyrosine + 2-Oxoglutarate <=> 3-(4-Hydroxyphenyl)pyruvate + L-Glutamate (R00734, EC 2.6.1.1). Catalysed by aspartate aminotransferase: NIBR502770_12550.
- 2-Oxoglutarate => Succinyl-CoA. 2-Oxoglutarate + CoA + NAD+ <=> Succinyl-CoA + CO2 + NADH + H+ (R08549, EC 1.2.1.105). Catalysed by dihydrolipoyl dehydrogenase: lpdA (NIBR502770_05410).
- 2-Oxoadipate => Glutaryl-CoA. 2-Oxoadipate + CoA + NAD+ <=> Glutaryl-CoA + CO2 + NADH + H+ (R01933, EC 1.2.1.-). Catalysed by dihydrolipoyl dehydrogenase: lpdA.
- Pyruvate => Acetyl-CoA. Pyruvate + CoA + NAD+ <=> Acetyl-CoA + CO2 + NADH + H+ (R00209, EC 1.2.1.104). Catalysed by pyruvate dehydrogenase E1 component subunit alpha: pdhA (NIBR502770_14065); dihydrolipoyl dehydrogenase: lpdA; pyruvate dehydrogenase E2 component (dihydrolipoyllysine-residue acetyltransferase): NIBR502770_14055.
- 3-Methyl-2-oxobutanoic acid => 2-Methylpropanoyl-CoA. 3-Methyl-2-oxobutanoic acid + CoA + NAD+ <=> 2-Methylpropanoyl-CoA + CO2 + NADH + H+ (R01210, EC 1.2.1.25). Catalysed by 2-oxoisovalerate dehydrogenase E1 component subunit beta: NIBR502770_04340; dihydrolipoyl dehydrogenase: lpdA; 2-oxoisovalerate dehydrogenase E2 component (dihydrolipoyl transacylase): NIBR502770_13425, NIBR502770_17270.
- (S)-3-Methyl-2-oxopentanoic acid => (S)-2-Methylbutanoyl-CoA. (S)-3-Methyl-2-oxopentanoic acid + CoA + NAD+ <=> (S)-2-Methylbutanoyl-CoA + CO2 + NADH + H+ (R03171, EC 1.2.1.25). Catalysed by 2-oxoisovalerate dehydrogenase E1 component subunit beta: NIBR502770_04340; dihydrolipoyl dehydrogenase: lpdA; 2-oxoisovalerate dehydrogenase E2 component (dihydrolipoyl transacylase): NIBR502770_13425, NIBR502770_17270.
- Oxaloacetate <=> L-Aspartate. L-Aspartate + 2-Oxoglutarate <=> Oxaloacetate + L-Glutamate (R00355, EC 2.6.1.1). Catalysed by aspartate aminotransferase: NIBR502770_12550.
- alpha-Isopropylmalate => (2R,3S)-3-Isopropylmalate. (2R,3S)-3-Isopropylmalate <=> alpha-Isopropylmalate (R10170, EC 4.2.1.33). Catalysed by 3-isopropylmalate/(R)-2-methylmalate dehydratase large subunit: leuC; 3-isopropylmalate/(R)-2-methylmalate dehydratase small subunit: leuD.
- 4-Methyl-2-oxopentanoate => 3-Methylbutanoyl-CoA. 4-Methyl-2-oxopentanoate + CoA + NAD+ <=> 3-Methylbutanoyl-CoA + CO2 + NADH + H+ (R01651, EC 1.2.1.25). Catalysed by 2-oxoisovalerate dehydrogenase E1 component subunit beta: NIBR502770_04340; dihydrolipoyl dehydrogenase: lpdA; 2-oxoisovalerate dehydrogenase E2 component (dihydrolipoyl transacylase): NIBR502770_13425, NIBR502770_17270.
- 2-(2'-Methylthio)ethylmalic acid <=> 3-(2'-Methylthio)ethylmalic acid (R08620, EC 4.2.1.170). Catalysed by 3-isopropylmalate/(R)-2-methylmalate dehydratase large subunit: leuC.
- 2-(3'-Methylthio)propylmalic acid <=> 3-(3'-Methylthio)propylmalic acid (R08624, EC 4.2.1.170). Catalysed by 3-isopropylmalate/(R)-2-methylmalate dehydratase large subunit: leuC.
- 2-(4'-Methylthio)butylmalic acid <=> 3-(4'-Methylthio)butylmalic acid (R08628, EC 4.2.1.170). Catalysed by 3-isopropylmalate/(R)-2-methylmalate dehydratase large subunit: leuC.
- 2-(5'-Methylthio)pentylmalic acid <=> 3-(5'-Methylthio)pentylmalic acid (R08634, EC 4.2.1.170). Catalysed by 3-isopropylmalate/(R)-2-methylmalate dehydratase large subunit: leuC.
- 2-(6'-Methylthio)hexylmalic acid <=> 3-(6'-Methylthio)hexylmalic acid (R08641, EC 4.2.1.170). Catalysed by 3-isopropylmalate/(R)-2-methylmalate dehydratase large subunit: leuC.
- 2-(7'-Methylthio)heptylmalic acid <=> 3-(7'-Methylthio)heptylmalic acid (R08645, EC 4.2.1.170). Catalysed by 3-isopropylmalate/(R)-2-methylmalate dehydratase large subunit: leuC.

This pathway is 2-Oxocarboxylic acid metabolism - Pseudarthrobacter sp. NIBRBAC000502770.
KEGG pathway psnb01210
Class: Pathway map

## Modules complete in this genome
- Valine/isoleucine biosynthesis, pyruvate => valine / 2-oxobutanoate => isoleucine (M00019)
- Citrate cycle, first carbon oxidation, oxaloacetate => 2-oxoglutarate (M00010)
- Citrate cycle, second carbon oxidation, 2-oxoglutarate => oxaloacetate (M00011)
- Leucine biosynthesis, 2-oxoisovalerate => 2-oxoisocaproate (M00432)
